bin.2.orig (franciscozorrilla/metaGEM): Transport
Organism: an organism or community that the file does not name
65 reactions and 25 genes.
The model file names no subsystems; reactions are grouped by the subsystem or pathway that their identifiers have in BiGG, VMH, KEGG or MetaCyc, so a group may be only a fragment of its pathway.

- Phosphoenolpyruvate [cytosol] + N-Acetyl-D-glucosamine [extracellular space] => N-Acetyl-D-glucosamine 6-phosphate [cytosol] + Pyruvate [cytosol]. N-Acetyl-D-glucosamine transport via PEP:Pyr PTS, encoded by NODE_1011_length_3402_cov_2_155961 or (NODE_1011_length_3402_cov_2_155961 and NODE_4362_length_1410_cov_2_099631).
- ATP [cytosol] + H2O [cytosol] + L-Alanine [extracellular space] => ADP [cytosol] + L-Alanine [cytosol] + H+ [cytosol] + Phosphate [cytosol]. L-alanine transport via ABC system, encoded by NODE_7384_length_1068_cov_1_531096.
- AMP [extracellular space] + H+ [extracellular space] <=> AMP [cytosol] + H+ [cytosol]. AMP transport inout via proton symport, no gene assigned.
- L-Aspartate [extracellular space] + H+ [extracellular space] <=> L-Aspartate [cytosol] + H+ [cytosol]. L aspartate reversible transport via proton symport, no gene assigned.
- ATP [cytosol] + Calcium [cytosol] + H2O [cytosol] => ADP [cytosol] + H+ [cytosol] + Phosphate [cytosol] + Calcium [extracellular space]. Calcium efflux  via ABC system (EC 3.6.3, 3.6.3.8), encoded by NODE_4615_length_1368_cov_2_461538.
- ATP [cytosol] + H2O [cytosol] + Choline [extracellular space] => ADP [cytosol] + Choline [cytosol] + H+ [cytosol] + Phosphate [cytosol]. Choline transport via ABC system, encoded by NODE_1117_length_3197_cov_2_311903.
- H+ [cytosol] + 2 Chloride [extracellular space] <=> 2 Chloride [cytosol] + H+ [extracellular space]. Chloride transport via proton antiport (2:1) (periplasm), no gene assigned.
- CMP [extracellular space] + H+ [extracellular space] <=> CMP [cytosol] + H+ [cytosol]. CMP transport inout via proton symport, no gene assigned.
- CoA [extracellular space] <=> CoA [cytosol]. COAt, no gene assigned.
- Cytosine [extracellular space] + H+ [extracellular space] => Cytosine [cytosol] + H+ [cytosol]. Cytosine transport in via proton symport, encoded by NODE_1918_length_2285_cov_2_104036.
- ATP [cytosol] + Cu2+ [cytosol] + H2O [cytosol] => ADP [cytosol] + H+ [cytosol] + Phosphate [cytosol] + Cu2+ [extracellular space]. Copper export via ATPase (EC 3.6.3.4), encoded by NODE_4173_length_1447_cov_1_865661 or NODE_8072_length_1021_cov_1_448240.
- Cys-Gly [extracellular space] + H+ [extracellular space] => Cys-Gly [cytosol] + H+ [cytosol]. Cys Gly transport in via symport, no gene assigned.
- D-Alanine [extracellular space] + H+ [extracellular space] <=> D-Alanine [cytosol] + H+ [cytosol]. D-alanine transport via proton symport, encoded by NODE_5132_length_1295_cov_2_153226.
- Dodecanoate (n-C12:0) [periplasm] + H+ [periplasm] => Dodecanoate (n-C12:0) [cytosol] + H+ [cytosol]. Dodecanoate transport via proton symport, no gene assigned.
- H+ [extracellular space] + Dextrin [extracellular space] => H+ [cytosol] + Dextrin [cytosol]. Dextrin transport in via proton symport, no gene assigned.
- H+ [extracellular space] + D-Serine [extracellular space] <=> H+ [cytosol] + D-Serine [cytosol]. D-serine transport via proton symport, encoded by NODE_5132_length_1295_cov_2_153226.
- ATP [cytosol] + H2O [cytosol] + Fe2+ [extracellular space] => ADP [cytosol] + Fe2+ [cytosol] + H+ [cytosol] + Phosphate [cytosol]. Iron (II) transport via ABC system, encoded by NODE_7173_length_1085_cov_1_456311.
- Fe3+ [extracellular space] => Fe3+ [cytosol]. Ferric iron uptake, plasma membrane, no gene assigned.
- H+ [extracellular space] + Folate [extracellular space] <=> H+ [cytosol] + Folate [cytosol]. Folate transport via proton simport, no gene assigned.
- Phosphoenolpyruvate [cytosol] + D-Fructose [extracellular space] => D-Fructose 1-phosphate [cytosol] + Pyruvate [cytosol]. D-fructose transport via PEP:Pyr PTS, encoded by NODE_1011_length_3402_cov_2_155961 or NODE_1892_length_2311_cov_1_901596 or (NODE_1011_length_3402_cov_2_155961 and NODE_4362_length_1410_cov_2_099631).
- Phosphoenolpyruvate [cytosol] + D-Glucosamine [extracellular space] => D-Glucosamine 6-phosphate [cytosol] + Pyruvate [cytosol]. D-glucosamine transport via PEP:Pyr PTS, encoded by NODE_1011_length_3402_cov_2_155961 or (NODE_1011_length_3402_cov_2_155961 and NODE_4362_length_1410_cov_2_099631).
- Phosphoenolpyruvate [cytosol] + D-Glucose [extracellular space] => D-Glucose 6-phosphate [cytosol] + Pyruvate [cytosol]. D-glucose transport via PEP:Pyr PTS, encoded by NODE_1011_length_3402_cov_2_155961 or (NODE_1011_length_3402_cov_2_155961 and NODE_4362_length_1410_cov_2_099631).
- ATP [cytosol] + H2O [cytosol] + L-Glutamine [extracellular space] => ADP [cytosol] + L-Glutamine [cytosol] + H+ [cytosol] + Phosphate [cytosol]. L-glutamine transport via ABC system (EC 3.6.3.21), no gene assigned.
- L-Glutamate [extracellular space] + Sodium [extracellular space] => L-Glutamate [cytosol] + Sodium [cytosol]. Na+/glutamate symport, encoded by NODE_1574_length_2583_cov_2_250000.
- Glycine betaine [extracellular space] + H+ [extracellular space] <=> Glycine betaine [cytosol] + H+ [cytosol]. Glycine betaine transport via proton symport, reversible, no gene assigned.
- ATP [cytosol] + H2O [cytosol] + Glycerol 3-phosphate [extracellular space] => ADP [cytosol] + Glycerol 3-phosphate [cytosol] + H+ [cytosol] + Phosphate [cytosol]. Sn-Glycerol 3-phosphate transport via ABC system (EC 3.6.3.20), no gene assigned.
- H+ [periplasm] + Hexadecanoate (n-C16:0) [periplasm] => H+ [cytosol] + Hexadecanoate (n-C16:0) [cytosol]. Hexadecanoate transport via proton symport, no gene assigned.
- H+ [extracellular space] + L-Histidine [extracellular space] <=> H+ [cytosol] + L-Histidine [cytosol]. L histidine reversible transport via proton symport, no gene assigned.
- Indole 3 acetaldehyde [cytosol] <=> Indole 3 acetaldehyde [extracellular space]. Indoleacetaldehyde transport  extracellular, no gene assigned.
- ATP [cytosol] + H2O [cytosol] + L-Isoleucine [extracellular space] => ADP [cytosol] + H+ [cytosol] + L-Isoleucine [cytosol] + Phosphate [cytosol]. L-isoleucine transport via ABC system, encoded by NODE_7384_length_1068_cov_1_531096.
- H+ [extracellular space] + Myo-Inositol [extracellular space] <=> H+ [cytosol] + Myo-Inositol [cytosol]. Inositol transport in via proton symport, no gene assigned.
- ATP [cytosol] + H2O [cytosol] + L-Leucine [extracellular space] => ADP [cytosol] + H+ [cytosol] + L-Leucine [cytosol] + Phosphate [cytosol]. L-leucine transport via ABC system, encoded by NODE_7384_length_1068_cov_1_531096.
- L-Leucine [periplasm] + Sodium [periplasm] <=> L-Leucine [cytosol] + Sodium [cytosol]. L-leucine transport in via sodium symport, no gene assigned.
- ATP [cytosol] + H2O [cytosol] + Maltose [extracellular space] => ADP [cytosol] + H+ [cytosol] + Maltose [cytosol] + Phosphate [cytosol]. Maltose transport via ABC system (EC 3.6.3.19), no gene assigned.
- Phosphoenolpyruvate [cytosol] + D-Mannose [extracellular space] => D-Mannose 6-phosphate [cytosol] + Pyruvate [cytosol]. D-mannose transport via PEP:Pyr PTS, encoded by NODE_1011_length_3402_cov_2_155961 or (NODE_1011_length_3402_cov_2_155961 and NODE_4362_length_1410_cov_2_099631).
- ATP [cytosol] + H2O [cytosol] + L-Methionine [extracellular space] => ADP [cytosol] + H+ [cytosol] + L-Methionine [cytosol] + Phosphate [cytosol]. L-methionine transport via ABC system, encoded by NODE_1230_length_2992_cov_2_339462.
- ATP [cytosol] + H2O [cytosol] + Magnesium [extracellular space] => ADP [cytosol] + H+ [cytosol] + Magnesium [cytosol] + Phosphate [cytosol]. Magnesium transport via ABC system (EC 3.6.3.2), encoded by NODE_4173_length_1447_cov_1_865661.
- Magnesium [extracellular space] => Magnesium [cytosol]. Magnesium transport in/out via permease (no H+), encoded by NODE_1964_length_2255_cov_2_008636.
- Phosphoenolpyruvate [cytosol] + D-Mannitol [extracellular space] => D-Mannitol 1-phosphate [cytosol] + Pyruvate [cytosol]. Mannitol transport via PEP:Pyr PTS, encoded by NODE_1011_length_3402_cov_2_155961 or (NODE_1011_length_3402_cov_2_155961 and NODE_4362_length_1410_cov_2_099631).
- H+ [extracellular space] + Mn2+ [extracellular space] => H+ [cytosol] + Mn2+ [cytosol]. Manganese transport in via proton symport, no gene assigned.
- H+ [periplasm] + Undecaprenyl diphosphate galactose-rhamnose-mannose-abequose-acetyl [cytosol] => H+ [cytosol] + Undecaprenyl diphosphate galactose-rhamnose-mannose-abequose-acetyl [periplasm]. O-antigen unit (O5) translocase, no gene assigned.
- Undecaprenyl diphosphate galactose-rhamnose-mannose-abequose-acetyl [periplasm] => Undecaprenyl diphosphate galactose-rhamnose-mannose-abequose-acetyl [extracellular space]. O-antigen unit (O5) translocase, no gene assigned.
- H+ [periplasm] + Octadecanoate (n-C18:0) [periplasm] => H+ [cytosol] + Octadecanoate (n-C18:0) [cytosol]. Octadecanoate transport via proton symport, no gene assigned.
- H+ [periplasm] + Octadecenoate (n-C18:1) [periplasm] => H+ [cytosol] + Octadecenoate (n-C18:1) [cytosol]. Octadecenoate transport via proton symport, no gene assigned.
- Phthiocerol dimycocerosate A (Mtb) [cytosol] => Phthiocerol dimycocerosate A (Mtb) [extracellular space]. Pdima translocase, no gene assigned.
- H+ [extracellular space] + L-Phenylalanine [extracellular space] <=> H+ [cytosol] + L-Phenylalanine [cytosol]. L phenylalanine reversible transport via proton symport, no gene assigned.
- ATP [cytosol] + H2O [cytosol] + Phosphate [extracellular space] => ADP [cytosol] + H+ [cytosol] + 2 Phosphate [cytosol]. Phosphate transport via ABC system (EC 3.6.3.27), encoded by NODE_829_length_3888_cov_2_083746 or (NODE_3071_length_1724_cov_2_200719 and NODE_829_length_3888_cov_2_083746).
- ATP [cytosol] + H2O [cytosol] + Putrescine [extracellular space] => ADP [cytosol] + H+ [cytosol] + Phosphate [cytosol] + Putrescine [cytosol]. Putrescine transport via ABC system (EC 3.6.3.31), encoded by NODE_7290_length_1076_cov_2_063663.
- H+ [extracellular space] + Riboflavin [extracellular space] => H+ [cytosol] + Riboflavin [cytosol]. Riboflavin transport in via proton symport, no gene assigned.
- H+ [extracellular space] + L-Serine [extracellular space] <=> H+ [cytosol] + L-Serine [cytosol]. L serine reversible transport via proton symport, no gene assigned.
- ATP [cytosol] + H2O [cytosol] + Spermidine [extracellular space] => ADP [cytosol] + H+ [cytosol] + Phosphate [cytosol] + Spermidine [cytosol]. Spermidine transport via ABC system (EC 3.6.3.31), encoded by NODE_7290_length_1076_cov_2_063663 or (NODE_1709_length_2460_cov_2_407900 and NODE_1806_length_2373_cov_1_945643).
- Sulfur [extracellular space] <=> Sulfur [cytosol]. Sulfur diffusion, spontaneous (no gene).
- Phosphoenolpyruvate [cytosol] + Sucrose [extracellular space] => Pyruvate [cytosol] + Sucrose 6-phosphate [cytosol]. Sucrose transport via PEP:Pyr PTS, encoded by NODE_1011_length_3402_cov_2_155961 or (NODE_1011_length_3402_cov_2_155961 and NODE_4362_length_1410_cov_2_099631).
- ATP [cytosol] + H2O [cytosol] + Sulfate [extracellular space] => ADP [cytosol] + H+ [cytosol] + Phosphate [cytosol] + Sulfate [cytosol]. Sulfate transport via ABC system (EC 3.6.3.25), encoded by NODE_1430_length_2733_cov_2_356609.
- Phosphoenolpyruvate [cytosol] + Trehalose [extracellular space] => Pyruvate [cytosol] + Alpha,alpha'-Trehalose 6-phosphate [cytosol]. Trehalose transport via PEP:Pyr PTS (EC 2.7.1.69), encoded by NODE_1011_length_3402_cov_2_155961 or (NODE_1011_length_3402_cov_2_155961 and NODE_4362_length_1410_cov_2_099631).
- ATP [cytosol] + H2O [cytosol] + Thiosulfate [extracellular space] => ADP [cytosol] + H+ [cytosol] + Phosphate [cytosol] + Thiosulfate [cytosol]. Thiosulfate transport via ABC system (EC 3.6.3.25), encoded by NODE_1430_length_2733_cov_2_356609.
- H+ [periplasm] + Tetradecanoate (n-C14:0) [periplasm] => H+ [cytosol] + Tetradecanoate (n-C14:0) [cytosol]. Tetradecanoate transport via proton symport, no gene assigned.
- H+ [extracellular space] + L-Tyrosine [extracellular space] <=> H+ [cytosol] + L-Tyrosine [cytosol]. L tyrosine reversible transport via proton symport, no gene assigned.
- H+ [extracellular space] + UMP [extracellular space] <=> H+ [cytosol] + UMP [cytosol]. UMP transport in via proton symport, no gene assigned.
- ATP [cytosol] + H2O [cytosol] + L-Valine [extracellular space] => ADP [cytosol] + H+ [cytosol] + Phosphate [cytosol] + L-Valine [cytosol]. L-valine transport via ABC system, encoded by NODE_7384_length_1068_cov_1_531096.
- ATP [cytosol] + H2O [cytosol] + Zinc [extracellular space] => ADP [cytosol] + H+ [cytosol] + Phosphate [cytosol] + Zinc [cytosol]. Zinc transport via ABC system (EC 3.6.3.5), encoded by NODE_6708_length_1121_cov_2_051595.
- ATP [cytosol] + H2O [cytosol] + R Acetoin [extracellular space] => ADP [cytosol] + H+ [cytosol] + Phosphate [cytosol] + R Acetoin [cytosol]. Acetoin transport via ABC system, encoded by NODE_1230_length_2992_cov_2_339462 and NODE_3993_length_1483_cov_1_698880 and NODE_4915_length_1323_cov_2_242114.
- ATP [cytosol] + H2O [cytosol] + R Acetoin [cytosol] => ADP [cytosol] + H+ [cytosol] + Phosphate [cytosol] + R Acetoin [extracellular space]. Acetoin efflux  via ABC system, encoded by NODE_1230_length_2992_cov_2_339462 and NODE_3993_length_1483_cov_1_698880 and NODE_4915_length_1323_cov_2_242114.
- ATP [cytosol] + H2O [cytosol] + Co2+ [extracellular space] => ADP [cytosol] + Co2+ [cytosol] + H+ [cytosol] + Phosphate [cytosol]. Cobalt transport via ABC system, encoded by NODE_2258_length_2071_cov_1_670635 and NODE_3485_length_1601_cov_2_008409.
- Co2+ [cytosol] <=> Co2+ [extracellular space]. Cobalt (Co+2) transport via diffusion (extracellular to cytoplasm), no gene assigned.

Genes: NODE_1011_length_3402_cov_2_155961, NODE_4362_length_1410_cov_2_099631, NODE_1230_length_2992_cov_2_339462, NODE_3993_length_1483_cov_1_698880, NODE_4915_length_1323_cov_2_242114, NODE_7384_length_1068_cov_1_531096, NODE_4615_length_1368_cov_2_461538, NODE_1117_length_3197_cov_2_311903, NODE_2258_length_2071_cov_1_670635, NODE_3485_length_1601_cov_2_008409, NODE_1918_length_2285_cov_2_104036, NODE_4173_length_1447_cov_1_865661, NODE_8072_length_1021_cov_1_448240, NODE_5132_length_1295_cov_2_153226, NODE_7173_length_1085_cov_1_456311, NODE_1892_length_2311_cov_1_901596, NODE_1574_length_2583_cov_2_250000, NODE_1964_length_2255_cov_2_008636, NODE_829_length_3888_cov_2_083746, NODE_3071_length_1724_cov_2_200719, NODE_7290_length_1076_cov_2_063663, NODE_1709_length_2460_cov_2_407900, NODE_1806_length_2373_cov_1_945643, NODE_1430_length_2733_cov_2_356609, NODE_6708_length_1121_cov_2_051595